AGORA2 Escherichia coli str K 12 substr MDS42: Pyrimidine synthesis
Organism: Escherichia coli str K 12 substr MDS42
23 reactions and 17 genes.

- 2 ATP + L-glutamine + H2O + Bicarbonate → 2 ADP + Carbamoyl phosphate + L-glutamate + 2 H+ + phosphate in the cytosol. Carbamoyl-Phosphate Synthase (Glutamine-Hydrolysing) (EC 6.3.5.5), encoded by 1110693.3.23_4.peg or 1110693.3.24_1.peg.
- L-aspartate + Carbamoyl phosphate → N-Carbamoyl-L-aspartate + H+ + phosphate in the cytosol. aspartate carbamoyltransferase (EC 2.1.3.2), encoded by 1110693.3.3685_5.peg.
- (S)-dihydroorotate + H2O ⇌ N-Carbamoyl-L-aspartate + H+ in the cytosol. Dihydroorotase (EC 3.5.2.3), encoded by 1110693.3.899_6.peg.
- ATP + L-glutamine + H2O + UTP → ADP + CTP + L-glutamate + 2 H+ + phosphate in the cytosol. CTP Synthase (Glutamine) (EC 6.3.4.2), encoded by 1110693.3.2278_19.peg.
- (S)-dihydroorotate + Ubiquinone-8 → Orotate + Ubiquinol-8 in the cytosol. dihydoorotic acid dehydrogenase (quinone8) (EC 1.3.5.2), encoded by 1110693.3.798_12.peg.
- Orotate + 5-Phospho-alpha-D-ribose 1-diphosphate → Orotidine 5-phosphate + Diphosphate in the cytosol. Orotidine-5-phosphate pyrophosphate phosphoribosyltransferase (EC 2.4.2.10), encoded by 1110693.3.3077_13.peg.
- H+ + Orotidine 5-phosphate → CO2 + UMP in the cytosol. Orotidine-5-Phosphate Decarboxylase (EC 4.1.1.23), encoded by 1110693.3.1075_14.peg.
- (S)-dihydroorotate + Menaquinone 8 → Menaquinol 8 + Orotate in the cytosol. dihydroorotic acid (menaquinone-8) (EC 1.3.5.2), encoded by 1110693.3.798_12.peg.
- ATP + Uridine → ADP + H+ + UMP in the cytosol. Uridine Kinase (ATP:Uridine) (EC 2.7.1.213, 2.7.1.48), encoded by ECMDS42_RS08450.
- Cytidine + dCTP → CMP + dCDP + H+ in the cytosol. cytidine kinase (dCTP:Cytidine) (EC 2.7.1.48), encoded by ECMDS42_RS08450.
- Cytidine + dUTP → CMP + dUDP + H+ in the cytosol. cytidine kinase (dUTP:Cytidine) (EC 2.7.1.48), encoded by ECMDS42_RS08450.
- Cytidine + dATP → CMP + dADP + H+ in the cytosol. cytidine kinase (dATP:Cytidine) (EC 2.7.1.48), encoded by ECMDS42_RS08450.
- Cytidine + dGTP → CMP + dGDP + H+ in the cytosol. cytidine kinase (dGTP:Cytidine) (EC 2.7.1.48), encoded by ECMDS42_RS08450.
- Cytidine + dTTP → CMP + dTDP + H+ in the cytosol. cytidine kinase (dTTP:Cytidine) (EC 2.7.1.48), encoded by ECMDS42_RS08450.
- GTP + Uridine → GDP + H+ + UMP in the cytosol. uridine kinase (GTP:Uridine) (EC 2.7.1.48), encoded by ECMDS42_RS08450.
- ITP(3-) + Uridine → H+ + IDP(3-) + UMP in the cytosol. uridine kinase (ITP:Uridine) (EC 2.7.1.48), encoded by ECMDS42_RS08450.
- Uridine + UTP → H+ + UDP + UMP in the cytosol. uridine kinase (UTP:Uridine) (EC 2.7.1.48), encoded by ECMDS42_RS08450.
- dCTP + Uridine → dCDP + H+ + UMP in the cytosol. uridine kinase (dCTP:Uridine) (EC 2.7.1.48), encoded by ECMDS42_RS08450.
- dUTP + Uridine → dUDP + H+ + UMP in the cytosol. uridine kinase (dUTP:Uridine) (EC 2.7.1.48), encoded by ECMDS42_RS08450.
- dATP + Uridine → dADP + H+ + UMP in the cytosol. uridine kinase (dATP:Uridine) (EC 2.7.1.48), encoded by ECMDS42_RS08450.
- dGTP + Uridine → dGDP + H+ + UMP in the cytosol. uridine kinase (dGTP:Uridine) (EC 2.7.1.48), encoded by ECMDS42_RS08450.
- dTTP + Uridine → dTDP + H+ + UMP in the cytosol. uridine kinase (dTTP:Uridine) (EC 2.7.1.48), encoded by ECMDS42_RS08450.
- alpha-D-Ribose 5-phosphate + uracil ⇌ H2O + Pseudouridine 5-phosphate in the cytosol. yUMP synthetase (EC 4.2.1.70), encoded by (ECMDS42_RS09680 and ECMDS42_RS13480) or (ECMDS42_RS08980 and ECMDS42_RS00265 and ECMDS42_RS05455 and ECMDS42_RS10975 and ECMDS42_RS04935 and ECMDS42_RS04685).